ModelinRefCondition_dtmp (SystemsBioinformatics/cbmpy): Glutamate metabolism
Organism: an organism or community that the file does not name
6 reactions.
The model file names no subsystems; reactions are grouped by the subsystem or pathway that their identifiers have in BiGG, VMH, KEGG or MetaCyc, so a group may be only a fragment of its pathway.

1. Glutamate Decarboxylase (GLUDC), EC 4.1.1.15
   H+ + L-Glutamate -> CO2 + 4-Aminobutanoate  (cytosol)

2. glutamate dehydrogenase (NADP) (GLUDy), EC 1.4.1.13, 1.4.1.3, 1.4.1.4
   H2O + Nicotinamide adenine dinucleotide phosphate + L-Glutamate <-> H+ + Nicotinamide adenine dinucleotide phosphate - reduced + 2-Oxoglutarate + Ammonium  (cytosol)

3. glutamate synthase (NADH2) (GLUSx), EC 1.4.1.14
   H+ + Nicotinamide adenine dinucleotide - reduced + 2-Oxoglutarate + L-Glutamine -> Nicotinamide adenine dinucleotide + 2 L-Glutamate  (cytosol)

4. glutamine synthetase (GLNS), EC 6.3.1.2
   ATP + L-Glutamate + Ammonium -> ADP + H+ + Phosphate + L-Glutamine  (cytosol)

5. glutaminase (GLUN), EC 1.4.1.13, 1.4.7.1, 3.5.1.2
   H2O + L-Glutamine -> L-Glutamate + Ammonium  (cytosol)

6. glutamyl-tRNA(Gln) amidotransferase (GLNTRAT), EC 6.3.5.7
   ATP + H2O + L-Glutamine + L-Glutamyl-tRNA(Gln) -> ADP + H+ + Phosphate + L-Glutamate + L-Glutaminyl-tRNA(Gln)  (cytosol)